KBase model GCF_001444405.1: Transport, extracellular
Organism: Pseudoalteromonas phenolica
4 reactions and 3 genes.
The model file names no subsystems; reactions are grouped by the subsystem or pathway that their identifiers have in BiGG, VMH, KEGG or MetaCyc, so a group may be only a fragment of its pathway.

1. Na+/Proline-L symporter (rxn05221_c0)
   L-Proline [extracellular space] + Na+ [extracellular space] <-> L-Proline [cytosol] + Na+ [cytosol]
   Genes: PP2015_RS05010

2. L-lactate reversible transport via proton symport (rxn05602_c0)
   H+ [extracellular space] + L-Lactate [extracellular space] <-> H+ [cytosol] + L-Lactate [cytosol]
   Genes: PP2015_RS03985

3. phosphate transport in/out via three Na+ symporter (rxn05313_c0), EC 2.A.58.-.-
   Phosphate [extracellular space] + 3 Na+ [extracellular space] <-> Phosphate [cytosol] + 3 Na+ [cytosol]
   Genes: PP2015_RS21435

4. calcium transport in/out via proton antiporter (rxn05514_c0), EC 2.A.19.-.-
   Ca2+ [extracellular space] + H+ [cytosol] -> Ca2+ [cytosol] + H+ [extracellular space]